Thiamine metabolism in Escherichia coli KTE109
Subsystem of AGORA2 Escherichia coli KTE109, a genome-scale metabolic model of Escherichia coli KTE109, version 2.01. It holds 15 reactions and 23 genes.

1. 4-amino-5-hydroxymethyl-2-methylpyrimidine synthetase
   5-amino-1-(5-phospho-D-ribosyl)imidazole + Water → 4-Amino-5-hydroxymethyl-2-methylpyrimidine + glycolaldehyde + 0.5 O2 + hydrogenphosphate  (cytosol)
   Genes: WIA_RS01955

2. hydroxymethylpyrimidine kinase (ATP), EC 2.7.1.49
   4-Amino-5-hydroxymethyl-2-methylpyrimidine + ATP → 4-Amino-2-methyl-5-phosphomethylpyrimidine + ADP + proton  (cytosol)
   Genes: WIA_RS11305

3. phosphomethylpyrimidine kinase, EC 2.7.4.7
   4-Amino-2-methyl-5-phosphomethylpyrimidine + ATP → 2-Methyl-4-amino-5-hydroxymethylpyrimidine diphosphate + ADP  (cytosol)
   Genes: 1169375.3.2240_18.peg

4. thiamine-phosphate diphosphorylase, EC 2.5.1.3
   2-Methyl-4-amino-5-hydroxymethylpyrimidine diphosphate + 4-Methyl-5-(2-phosphoethyl)-thiazole + proton → Diphosphate + Thiamin monophosphate  (cytosol)
   Genes: WIA_RS01960

5. Thiamin Phosphatase, EC 3.1.3.1, 3.1.3.100, 3.1.3.2
   Water + Thiamin monophosphate → hydrogenphosphate + Thiamin  (cytosol)
   Genes: WP_001298457.1

6. thiamine kinase, EC 2.7.1.89
   ATP + Thiamin → ADP + proton + Thiamin monophosphate  (cytosol)
   Genes: WIA_RS16040 or WP_001116602.1

7. thiamine-phosphate kinase, EC 2.7.4.16
   ATP + Thiamin monophosphate → ADP + Thiamine diphosphate  (cytosol)
   Genes: WIA_RS19295 or WP_000752121.1

8. Thiamine-phosphate diphosphorylase
   2-Methyl-4-amino-5-hydroxymethylpyrimidine diphosphate + 4-Methyl-5-[2-(phosphonooxy)ethyl]-1,3-thiazole-2-carboxylate + 2 proton ⇌ Carbon dioxide + Diphosphate + Thiamin monophosphate  (cytosol)
   Genes: 1169375.3.4164_5.peg

9. thiaminase, EC 3.5.99.2
   Water + Thiamin → 4-Amino-5-hydroxymethyl-2-methylpyrimidine + 4-Methyl-5-(2-hydroxyethyl)-thiazole + proton  (cytosol)
   Genes: WP_000766874.1 or WP_001237072.1 or WIA_RS18210

10. hydroxyethylthiazole kinase, EC 2.7.1.50
   4-Methyl-5-(2-hydroxyethyl)-thiazole + ATP → 4-Methyl-5-(2-phosphoethyl)-thiazole + ADP + proton  (cytosol)
   Genes: WIA_RS11300 or WP_001195616.1

11. 4-amino-2-methyl-5-phosphomethylpyrimidine synthetase
   5-amino-1-(5-phospho-D-ribosyl)imidazole + Water + Nicotinamide adenine dinucleotide → 4-Amino-2-methyl-5-phosphomethylpyrimidine + 2 Formate + 3 proton + Nicotinamide adenine dinucleotide - reduced  (cytosol)

12. 4-amino-2-methyl-5-phosphomethylpyrimidine synthetase
   5-amino-1-(5-phospho-D-ribosyl)imidazole + S-Adenosyl-L-methionine → 4-Amino-2-methyl-5-phosphomethylpyrimidine + carbon monoxide + 5-Deoxyadenosine + Formate + 2 proton + L-methionine  (cytosol)
   Genes: 1169375.3.4165_16.peg

13. tRNA uracil 4-sulfurtransferase
   Adenylyl-[ThiS protein] + S-sulfanylcysteine-[IscS protein] + Nicotinamide adenine dinucleotide phosphate - reduced ⇌ AMP + HS-[IscS protein] + Nicotinamide adenine dinucleotide phosphate + Thiocarboxy-[ThiS protein]  (cytosol)
   Genes: 1169375.3.571_15.peg

14. Thiazole synthase
   1-deoxy-D-xylulose 5-phosphate + Iminoglycine + Thiocarboxy-[ThiS protein] ⇌ 2-[(2R,5Z)-2-Carboxy-4-methylthiazol-5(2H)-ylidene]ethyl phosphate + 2 Water + proton + [ThiS protein]  (cytosol)
   Genes: 1169375.3.4161.peg

15. thiazole phosphate synthesis
   ATP + L-cysteine + 1-deoxy-D-xylulose 5-phosphate + L-tyrosine → 4-Hydroxy-benzyl alcohol + 4-Methyl-5-(2-phosphoethyl)-thiazole + L-alanine + AMP + Carbon dioxide + Water + proton + Diphosphate  (cytosol)
   Genes: WIA_RS01975 and unknown gene and WIA_RS01965 and unknown gene and (WIA_RS01970 or WP_001166230.1) and WP_000144575.1